One subsystem of GCA_000156175.1 (dienerlab/2026_strain_course), a genome-scale metabolic model of an organism or community that the file does not name: 12 reactions and 1 gene.

reaction | equation | compartment | EC | gene rule | PMID
methionine aminotransferase | L-Tyrosine + 4-methylthio 2-oxobutyrate <=> L-Methionine + p-hydroxyphenylpyruvate | cytosol | 2.6.1.1, 2.6.1.57, 2.6.1.5, 2.6.1.27 | GG692711_1_12 | -
2-keto-4-methylthiobutyrate transamination | L-Glutamate + 4-methylthio 2-oxobutyrate <=> L-Methionine + 2-Oxoglutarate | cytosol | 2.6.1.1, 2.6.1.57, 2.6.1.27 | GG692711_1_12 | -
L-Aspartate:2-oxoglutarate aminotransferase | 2-Oxoglutarate + L-Aspartate <=> Oxaloacetate + L-Glutamate | cytosol | 2.6.1.1, 2.6.1.57, 2.6.1.27 | GG692711_1_12 | -
L-Tryptophan:2-oxoglutarate aminotransferase | 2-Oxoglutarate + L-Tryptophan <=> L-Glutamate + Indolepyruvate | cytosol | 2.6.1.1, 2.6.1.57, 2.6.1.27 | GG692711_1_12 | -
L-Phenylalanine:2-oxoglutarate aminotransferase | 2-Oxoglutarate + L-Phenylalanine <=> L-Glutamate + Phenylpyruvate | cytosol | 2.6.1.1, 2.6.1.57, 2.6.1.27 | GG692711_1_12 | -
L-Tyrosine:2-oxoglutarate aminotransferase | 2-Oxoglutarate + L-Tyrosine <=> L-Glutamate + p-hydroxyphenylpyruvate | cytosol | 2.6.1.1, 2.6.1.57, 2.6.1.27 | GG692711_1_12 | -
L-Cysteine:2-oxoglutarate aminotransferase | 2-Oxoglutarate + L-Cysteine <=> L-Glutamate + Mercaptopyruvate | cytosol | 2.6.1.1, 2.6.1.57, 2.6.1.27 | GG692711_1_12 | -
L-Cysteate:2-oxoglutarate aminotransferase | 2-Oxoglutarate + L-Cysteate <=> L-Glutamate + 3-Sulfopyruvate | cytosol | 2.6.1.1, 2.6.1.57, 2.6.1.27 | GG692711_1_12 | -
3-Sulfino-L-alanine:2-oxoglutarate aminotransferase | 2-Oxoglutarate + 3-Sulfinoalanine <=> L-Glutamate + 3-Sulfinopyruvate | cytosol | 2.6.1.1, 2.6.1.57, 2.6.1.27 | GG692711_1_12 | -
5-Hydroxy-L-tryptophan:2-oxoglutarate aminotransferase | 2-Oxoglutarate + 5-Hydroxy-L-tryptophan <=> L-Glutamate + 5-Hydroxyindolepyruvate | cytosol | 2.6.1.1, 2.6.1.57, 2.6.1.27 | GG692711_1_12 | -
L-erythro-4-Hydroxyglutamate:2-oxoglutarate aminotransferase | 2-Oxoglutarate + (2S,4R)-2-amino-4-hydroxypentanedioate <=> L-Glutamate + (2R)-2-hydroxy-4-oxopentanedioate | cytosol | 2.6.1.1, 2.6.1.57, 2.6.1.27 | GG692711_1_12 | -
L-arogenate:2-oxoglutarate aminotransferase | Oxaloacetate + Pretyrosine <=> L-Aspartate + Prephenate | cytosol | 2.6.1.1, 2.6.1.57, 2.6.1.27 | GG692711_1_12 | -

Subsystem: L-tyrosine degradation I